AGORA2 Salmonella enterica subsp enterica serovar Agona str 29 O 08: O-glycan degradation
Organism: Salmonella enterica subsp enterica serovar Agona str 29 O 08
5 reactions and 4 genes.

1. GD1b synthase (GD1BS)
   CMP-N-acetyl-beta-neuraminate(2-) + ganglioside GM1 ⇌ CMP + GD1b + H+  (cytosol)
   Genes: SA29_RS24195 or WP_000348074.1

2. GD2 synthase (GD2S)
   N-Acetyl-D-galactosaminyl-1,4-beta-N-acetylneuraminyl-2,3-alpha-D- galactosyl-1,4-beta-D-glucosylceramide + CMP-N-acetyl-beta-neuraminate(2-) ⇌ CMP + GD2 + H+  (cytosol)
   Genes: WP_000348074.1 or SA29_RS24195

3. GQ1 synthase (GQ1S)
   CMP-N-acetyl-beta-neuraminate(2-) + GT1a ⇌ CMP + GQ1 + H+  (cytosol)
   Genes: SA29_RS24195 or WP_000348074.1

4. GT1b synthase (GT1BS)
   CMP-N-acetyl-beta-neuraminate(2-) + N-acetylneuraminosyl-D-galactosyl-N-acetyl-D-galactosaminyl-(N-acetylneuraminosyl)-D-galactosyl-D-glucosylceramide dianion ⇌ CMP + GT1b + H+  (cytosol)
   Genes: SA29_RS24195 or WP_000348074.1

5. Sialidase, Cytosol (Neu2) (NEU23)
   GT1b + H2O → N-acetylneuraminate + GD1b  (cytosol)
   Genes: WP_000871527.1 or SA29_RS23735

Genes: SA29_RS24195, WP_000348074.1, WP_000871527.1, SA29_RS23735